BF (cumbof/muODE): purine ribonucleosides degradation
Organism: an organism or community that the file does not name
16 reactions and 3 genes.

- H+ + H2O + Adenosine -> NH3 + Inosine in the cytosol. Adenosine aminohydrolase (EC 3.5.4.4), encoded by CR626927_1_984.
- Phosphate + Inosine <-> Ribose 1-phosphate + HYXN in the cytosol. inosine:phosphate alpha-D-ribosyltransferase (EC 2.4.2.1), encoded by CR626927_1_3210 or CR626927_1_984.
- Phosphate + Deoxyinosine <-> HYXN + deoxyribose-1-phosphate in the cytosol. Deoxyinosine:orthophosphate ribosyltransferase (EC 2.4.2.1), encoded by CR626927_1_3210 or CR626927_1_984.
- Phosphate + Deoxyguanosine <-> Guanine + deoxyribose-1-phosphate in the cytosol. Deoxyguanosine:orthophosphate ribosyltransferase (EC 2.4.2.1), encoded by CR626927_1_3210 or CR626927_1_984.
- Phosphate + Guanosine <-> Ribose 1-phosphate + Guanine in the cytosol. guanosine:phosphate alpha-D-ribosyltransferase (EC 2.4.2.1), encoded by CR626927_1_3210 or CR626927_1_984.
- Ribose 1-phosphate <-> ribose-5-phosphate in the cytosol. D-Ribose 1,5-phosphomutase (EC 5.4.2.2), encoded by CR626927_1_1327.
- Phosphate + Adenosine <-> Adenine + Ribose 1-phosphate in the cytosol. Adenosine:phosphate alpha-D-ribosyltransferase (EC 2.4.2.1), encoded by CR626927_1_3210 or CR626927_1_984.
- Phosphate + Deoxyadenosine <-> Adenine + deoxyribose-1-phosphate in the cytosol. Deoxyadenosine:orthophosphate ribosyltransferase (EC 2.4.2.1), encoded by CR626927_1_3210 or CR626927_1_984.
- Phosphate + Deoxyuridine <-> Uracil + deoxyribose-1-phosphate in the cytosol. deoxyuridine:orthophosphate 2-deoxy-D-ribosyltransferase (EC 2.4.2.1), encoded by CR626927_1_3210 or CR626927_1_984.
- deoxyribose-1-phosphate <-> deoxyribose-5-phosphate in the cytosol. 2-Deoxy-D-ribose 1-phosphate 1,5-phosphomutase (EC 5.4.2.7), no gene assigned.
- Phosphate + Nebularine <-> Ribose 1-phosphate + Purine in the cytosol. purine-nucleoside:phosphate ribosyltransferase (EC 2.4.2.1), encoded by CR626927_1_3210 or CR626927_1_984.
- Ribose 1-phosphate <-> alpha-D-Ribose 5-phosphate in the cytosol. D-Ribose 1,5-phosphomutase (EC 5.4.2.2), encoded by CR626927_1_1327.
- Phosphate + N-Ribosylnicotinamide -> H+ + Ribose 1-phosphate + Nicotinamide in the cytosol. N-Ribosylnicotinamide:orthophosphate ribosyltransferase (EC 2.4.2.1), encoded by CR626927_1_3210 or CR626927_1_984.
- Phosphate + Nicotinate D-ribonucleoside -> H+ + Ribose 1-phosphate + Niacin in the cytosol. Nicotinate D-ribonucleoside:orthophosphate ribosyltransferase (EC 2.4.2.1), encoded by CR626927_1_3210 or CR626927_1_984.
- Phosphate + Xanthosine -> Ribose 1-phosphate + XAN in the cytosol. Xanthosine:orthophosphate ribosyltransferase (EC 2.4.2.1), encoded by CR626927_1_3210 or CR626927_1_984.
- H+ + H2O + Deoxyadenosine -> NH3 + Deoxyinosine in the cytosol. Deoxyadenosine aminohydrolase (EC 3.5.4.4), encoded by CR626927_1_984.

Genes: CR626927_1_1327, CR626927_1_984, CR626927_1_3210